Propanoate metabolism in Bacillus subtilis subsp. subtilis str. 168
Subsystem of iBsu1147R (tibbdc/ECMpy), a genome-scale metabolic model of Bacillus subtilis subsp. subtilis str. 168. It holds 3 reactions and 4 genes.
The model file names no subsystems; reactions are grouped by the subsystem or pathway that their identifiers have in BiGG, VMH, KEGG or MetaCyc, so a group may be only a fragment of its pathway.

reaction | equation | compartment | EC | gene rule | PMID
MMTSAO: Methylmalonate-semialdehyde dehydrogenase [inositol] (EC 1.2.1.27) | CoA + 2-Methyl-3-oxopropanoate + NAD+ <-> CO2 + NADH + Propanoyl-CoA | cytosol | 1.2.1.27 | iolA | -
PPCOAC: Acetyl-coenzyme A carboxyl transferase alpha chain (EC 6.4.1.2)|Acetyl-coenzyme A carboxyl transferase beta chain (EC 6.4.1.2)|Propionyl-CoA carboxylase beta chain (EC 6.4.1.3) | ATP + HCO3- + Propanoyl-CoA -> ADP + H+ + (S)-2-Methyl-3-oxopropanoyl-CoA + Orthophosphate | cytosol | 6.4.1.2, 6.4.1.3 | yqjD and accC | -
AACOAT: Acetoacetyl-CoA synthetase [leucine] (EC 6.2.1.16)|Long-chain-fatty-acid--CoA ligase (EC 6.2.1.3) | Acetoacetate + ATP + CoA + H+ -> Acetoacetyl-CoA + AMP + Pyrophosphate | cytosol | 6.2.1.16, 6.2.1.3 | ldeI | -